A KEGG organism pathway
Organism: Gimesia alba (Prokaryotes > Bacteria > Planctomycetota > Gimesia)
The steps and any description are KEGG's general ones. This genome's genes are matched to them by orthology.
Only part of this genome's gene assignments is listed here. (part 4 of 5)

[Further reactions]
L-Leucine <=> 4-Methyl-2-oxopentanoate. L-Leucine + 2-Oxoglutarate <=> 4-Methyl-2-oxopentanoate + L-Glutamate (R01090, EC 2.6.1.42). Catalysed by branched-chain amino acid aminotransferase: ilvE_1, ilvE_2, ilvE_3.
Oxaloacetate <=> Phosphoenolpyruvate. ATP + Oxaloacetate <=> ADP + Phosphoenolpyruvate + CO2 (R00341, EC 4.1.1.49). Catalysed by phosphoenolpyruvate carboxykinase (ATP): pckA (Pan241w_21070).
CO2 <=> Formylmethanofuran. Formylmethanofuran + 2 Oxidized ferredoxin + H2O <=> Methanofuran + 2 Reduced ferredoxin + CO2 + 2 H+ (R03015, EC 1.2.7.12). Catalysed by formylmethanofuran dehydrogenase subunit A: fhcA (Pan241w_38810); formylmethanofuran dehydrogenase subunit C: fhcC (Pan241w_21040).
Formylmethanofuran <=> 5-Formyl-5,6,7,8-tetrahydromethanopterin. Formylmethanofuran + 5,6,7,8-Tetrahydromethanopterin <=> Methanofuran + 5-Formyl-5,6,7,8-tetrahydromethanopterin (R03390, EC 2.3.1.101). Catalysed by formylmethanofuran--tetrahydromethanopterin N-formyltransferase: fhcD (Pan241w_39920).
5-Formyl-5,6,7,8-tetrahydromethanopterin <=> 5,10-Methenyltetrahydromethanopterin. 5,10-Methenyltetrahydromethanopterin + H2O <=> 5-Formyl-5,6,7,8-tetrahydromethanopterin + H+ (R03464, EC 3.5.4.27). Catalysed by methenyltetrahydromethanopterin cyclohydrolase: mch (Pan241w_13090).
N-Acetyl-L-citrulline <=> L-Citrulline. N-Acetyl-L-citrulline + H2O <=> Acetate + L-Citrulline (R09107, EC 3.5.1.16). Catalysed by acetylornithine deacetylase: argE_1.
Anthraniloyl-CoA <=> 2-Methylquinolin-4-ol. Anthraniloyl-CoA + 2 Malonyl-CoA <=> 2-Methylquinolin-4-ol + 3 CO2 + 3 CoA (R12049, EC 2.3.1.-). Catalysed by acyl carrier protein: acpP_1 (Pan241w_13380), acpP_2 (Pan241w_38650).
Indoleglycerol phosphate <=> Indole. Indoleglycerol phosphate <=> Indole + D-Glyceraldehyde 3-phosphate (R02340, EC 4.2.1.20). Catalysed by tryptophan synthase alpha chain: trpA (Pan241w_07070).
Acetate <=> Acetyl-CoA. ATP + Acetate + CoA <=> AMP + Diphosphate + Acetyl-CoA (R00235, EC 6.2.1.1). Catalysed by acetyl-CoA synthetase: acsA (Pan241w_01610).
L-Gulonate <=> L-Gulono-1,4-lactone. L-Gulono-1,4-lactone + H2O <=> L-Gulonate (R02933, EC 3.1.1.17). Catalysed by gluconolactonase: gnl_1 (Pan241w_02380), gnl_2 (Pan241w_03310), gnl_3 (Pan241w_11760), gnl_5 (Pan241w_27360), gnl_7 (Pan241w_44600).
5,10-Methylenetetrahydrofolate <=> 5-Methyltetrahydrofolate. 5-Methyltetrahydrofolate + NAD+ <=> 5,10-Methylenetetrahydrofolate + NADH + H+ (R07168, EC 1.5.1.54). Catalysed by methylenetetrahydrofolate reductase (NADH): metF (Pan241w_60760).
2-Oxo-3-hydroxy-4-phosphobutanoate <=> O-Phospho-4-hydroxy-L-threonine. O-Phospho-4-hydroxy-L-threonine + 2-Oxoglutarate <=> 2-Oxo-3-hydroxy-4-phosphobutanoate + L-Glutamate (R05085, EC 2.6.1.52). Catalysed by phosphoserine aminotransferase: serC.
3-Amino-2-oxopropyl phosphate <=> Pyridoxine phosphate. 3-Amino-2-oxopropyl phosphate + 1-Deoxy-D-xylulose 5-phosphate <=> Pyridoxine phosphate + Orthophosphate + 2 H2O (R05838, EC 2.6.99.2). Catalysed by pyridoxine 5-phosphate synthase: pdxJ (Pan241w_40770).
D-Galactonate <=> 2-Dehydro-3-deoxy-D-galactonate. D-Galactonate <=> 2-Dehydro-3-deoxy-D-galactonate + H2O (R03033, EC 4.2.1.6). Catalysed by galactonate dehydratase: dgoD_1 (Pan241w_23070).
IMP <=> Inosine. IMP + H2O <=> Inosine + Orthophosphate (R01126, EC 3.1.3.5). Catalysed by 5'-nucleotidase: nagD; 5'/3'-nucleotidase: surE.
AMP <=> Adenosine. AMP + H2O <=> Adenosine + Orthophosphate (R00183, EC 3.1.3.5). Catalysed by 5'-nucleotidase: nagD; 5'/3'-nucleotidase: surE.
Inosine <=> Hypoxanthine. Inosine + Orthophosphate <=> Hypoxanthine + alpha-D-Ribose 1-phosphate (R01863, EC 2.4.2.1). Catalysed by purine-nucleoside phosphorylase: punA.
Thiamin monophosphate <=> Thiamine. Thiamin monophosphate + H2O <=> Thiamine + Orthophosphate (R02135, EC 3.1.3.100). Catalysed by ribosome biogenesis GTPase / thiamine phosphate phosphatase: rsgA (Pan241w_57830).
2-trans,6-trans-Farnesal <=> Farnesoic acid. 2-trans,6-trans-Farnesal + NAD+ + H2O <=> Farnesoic acid + NADH + H+ (R08146, EC 1.2.1.3). Catalysed by aldehyde dehydrogenase (NAD+): puuC, feaB.
Carbamoyl phosphate <=> N-Carbamoyl-L-aspartate. Carbamoyl phosphate + L-Aspartate <=> Orthophosphate + N-Carbamoyl-L-aspartate (R01397, EC 2.1.3.2). Catalysed by aspartate carbamoyltransferase catalytic subunit: pyrB (Pan241w_25290).
N-Carbamoyl-L-aspartate <=> (S)-Dihydroorotate. (S)-Dihydroorotate + H2O <=> N-Carbamoyl-L-aspartate (R01993, EC 3.5.2.3). Catalysed by dihydroorotase: pyrC_1 (Pan241w_25280), pyrC_2 (Pan241w_25630).
(S)-Dihydroorotate <=> Orotate. (S)-Dihydroorotate + NAD+ <=> Orotate + H+ + NADH (R01869, EC 1.3.1.14). Catalysed by dihydroorotate dehydrogenase electron transfer subunit: pyrK (Pan241w_35250); dihydroorotate dehydrogenase (NAD+) catalytic subunit: pyrD (Pan241w_40670).
Orotate + 5-Phospho-alpha-D-ribose 1-diphosphate <=> Orotidine 5'-phosphate. Orotidine 5'-phosphate + Diphosphate <=> Orotate + 5-Phospho-alpha-D-ribose 1-diphosphate (R01870, EC 2.4.2.10). Catalysed by orotate phosphoribosyltransferase: pyrE_1 (Pan241w_03250), pyrE_2 (Pan241w_55650).
L-Threonine <=> 2-Oxobutanoate. L-Threonine <=> 2-Oxobutanoate + Ammonia (R00996, EC 4.3.1.19). Catalysed by threonine dehydratase: tdcB.
S-Adenosyl-L-homocysteine <=> S-Ribosyl-L-homocysteine. S-Adenosyl-L-homocysteine + H2O <=> S-Ribosyl-L-homocysteine + Adenine (R00194, EC 3.2.2.9). Catalysed by adenosylhomocysteine nucleosidase: mtnN.
7,8-Dihydroneopterin 3'-triphosphate <=> 6-Pyruvoyltetrahydropterin. 7,8-Dihydroneopterin 3'-triphosphate <=> 6-Pyruvoyltetrahydropterin + Triphosphate (R04286, EC 4.2.3.12). Catalysed by 6-pyruvoyltetrahydropterin/6-carboxytetrahydropterin synthase: queD_1, queD_2.
(2S)-3-Sulfolactaldehyde <=> (S)-3-Sulfolactate. (2S)-3-Sulfolactaldehyde + NADP+ + H2O <=> (S)-3-Sulfolactate + NADPH + H+ (R11678, EC 1.2.1.97). Catalysed by 3-sulfolactaldehyde dehydrogenase: davD (Pan241w_04800).
Chorismate <=> Anthranilate. Chorismate + Ammonia <=> Anthranilate + Pyruvate + H2O (R00985, EC 4.1.3.27). Catalysed by anthranilate synthase component I: trpE (Pan241w_46710).
Chorismate <=> Anthranilate. Chorismate + L-Glutamine <=> Anthranilate + Pyruvate + L-Glutamate (R00986, EC 4.1.3.27). Catalysed by anthranilate synthase component I: trpE.
N-(5-Phospho-D-ribosyl)anthranilate <=> 1-(2-Carboxyphenylamino)-1-deoxy-D-ribulose 5-phosphate (R03509, EC 5.3.1.24). Catalysed by phosphoribosylanthranilate isomerase: trpF (Pan241w_33770).
1-(2-Carboxyphenylamino)-1-deoxy-D-ribulose 5-phosphate <=> Indoleglycerol phosphate. 1-(2-Carboxyphenylamino)-1-deoxy-D-ribulose 5-phosphate <=> Indoleglycerol phosphate + CO2 + H2O (R03508, EC 4.1.1.48). Catalysed by indole-3-glycerol phosphate synthase: trpC (Pan241w_59820).
Indoleglycerol phosphate <=> L-Tryptophan. L-Serine + Indoleglycerol phosphate <=> L-Tryptophan + D-Glyceraldehyde 3-phosphate + H2O (R02722, EC 4.2.1.20). Catalysed by tryptophan synthase alpha chain: trpA.
(2R)-3-Sulfolactate <=> 3-Sulfopyruvate. (2R)-3-Sulfolactate + NAD+ <=> 3-Sulfopyruvate + NADH + H+ (R07136, EC 1.1.1.37). Catalysed by malate dehydrogenase: mdh.
D-Glucuronate <=> D-Fructuronate (R01482, EC 5.3.1.12). Catalysed by glucuronate isomerase: uxaC (Pan241w_12870).
L-Tyrosine <=> 3-(4-Hydroxyphenyl)pyruvate. L-Tyrosine + 2-Oxoglutarate <=> 3-(4-Hydroxyphenyl)pyruvate + L-Glutamate (R00734, EC 2.6.1.9). Catalysed by histidinol-phosphate aminotransferase: hisC.
O-Phospho-L-homoserine <=> L-Threonine. O-Phospho-L-homoserine + H2O <=> L-Threonine + Orthophosphate (R01466, EC 4.2.3.1). Catalysed by threonine synthase: thrC_1 (Pan241w_16410), thrC_2 (Pan241w_19160), thrC_3 (Pan241w_59610).
D-Galacturonate <=> D-Tagaturonate (R01983, EC 5.3.1.12). Catalysed by glucuronate isomerase: uxaC.
Acetoacetate <=> (R)-3-Hydroxybutanoate. (R)-3-Hydroxybutanoate + NAD+ <=> Acetoacetate + NADH + H+ (R01361, EC 1.1.1.30). Catalysed by 3-hydroxybutyrate dehydrogenase: bdhA (Pan241w_36200).
3-Aminopropanal <=> beta-Alanine. 3-Aminopropanal + NAD+ + H2O <=> beta-Alanine + NADH + H+ (R00904, EC 1.2.1.3). Catalysed by aldehyde dehydrogenase (NAD+): puuC, feaB.
8-Amino-7-(carboxyamino)nonanoate <=> Dethiobiotin. 8-Amino-7-(carboxyamino)nonanoate + ATP <=> Dethiobiotin + ADP + Orthophosphate (R12934, EC 6.3.3.3). Catalysed by dethiobiotin synthetase: bioD1.
L-Glutamate + L-Cysteine <=> gamma-L-Glutamyl-L-cysteine. ATP + L-Glutamate + L-Cysteine <=> ADP + Orthophosphate + gamma-L-Glutamyl-L-cysteine (R00894, EC 6.3.2.2). Catalysed by glutamate---cysteine ligase / carboxylate-amine ligase: ybdK (Pan241w_08000).
UDP-N-acetyl-2-amino-2-deoxy-D-glucuronate <=> UDP-2-acetamido-2-deoxy-alpha-D-ribo-hex-3-uluronate. UDP-N-acetyl-2-amino-2-deoxy-D-glucuronate + NAD+ <=> UDP-2-acetamido-2-deoxy-alpha-D-ribo-hex-3-uluronate + NADH + H+ (R10140, EC 1.1.1.335). Catalysed by UDP-N-acetyl-2-amino-2-deoxyglucuronate dehydrogenase: afr_1 (Pan241w_05910).
GDP-mannose <=> GDP-4-dehydro-6-deoxy-D-mannose. GDP-mannose <=> GDP-4-dehydro-6-deoxy-D-mannose + H2O (R00888, EC 4.2.1.47). Catalysed by GDPmannose 4,6-dehydratase: gmd (Pan241w_31210).
1D-myo-Inositol 3-phosphate <=> myo-Inositol. 1D-myo-Inositol 3-phosphate + H2O <=> myo-Inositol + Orthophosphate (R01187, EC 3.1.3.25). Catalysed by myo-inositol-1(or 4)-monophosphatase: suhB (Pan241w_12250).
N4-Acetylaminobutanal <=> 4-Acetamidobutanoate. N4-Acetylaminobutanal + NAD+ + H2O <=> 4-Acetamidobutanoate + NADH + H+ (R05050, EC 1.2.1.3). Catalysed by aldehyde dehydrogenase (NAD+): puuC, feaB.
D-Ribulose 5-phosphate + Formaldehyde <=> D-arabino-Hex-3-ulose 6-phosphate (R05338, EC 4.1.2.43). Catalysed by 3-hexulose-6-phosphate synthase: hxlA (Pan241w_59640).
(S)-1-Pyrroline-5-carboxylate <=> L-Proline. L-Proline + NAD+ <=> (S)-1-Pyrroline-5-carboxylate + NADH + H+ (R01248, EC 1.5.1.2). Catalysed by pyrroline-5-carboxylate reductase: proC.
4-Amino-5-hydroxymethyl-2-methylpyrimidine diphosphate + 4-Methyl-5-(2-phosphooxyethyl)thiazole <=> Thiamin monophosphate. 4-Amino-5-hydroxymethyl-2-methylpyrimidine diphosphate + 4-Methyl-5-(2-phosphooxyethyl)thiazole <=> Diphosphate + Thiamin monophosphate (R03223, EC 2.5.1.3). Catalysed by thiamine-phosphate pyrophosphorylase: thiE.
L-Glutamate <=> 4-Aminobutanoate. L-Glutamate <=> 4-Aminobutanoate + CO2 (R00261, EC 4.1.1.15). Catalysed by glutamate decarboxylase: gadB.
alpha-D-Glucose 6-phosphate <=> D-Glucose 1-phosphate. D-Glucose 1-phosphate <=> alpha-D-Glucose 6-phosphate (R00959, EC 5.4.2.2). Catalysed by phosphoglucomutase: pgcA.
Phosphatidate <=> CDP-diacylglycerol. CTP + Phosphatidate <=> Diphosphate + CDP-diacylglycerol (R01799, EC 2.7.7.41). Catalysed by phosphatidate cytidylyltransferase: cdsA_1 (Pan241w_43200), cdsA_2 (Pan241w_46580).
L-Arogenate <=> L-Phenylalanine. L-Arogenate <=> L-Phenylalanine + H2O + CO2 (R00691, EC 4.2.1.51). Catalysed by chorismate mutase / prephenate dehydratase: pheA.
2,4-Diacetamido-2,4,6-trideoxy-D-mannopyranose <=> N,N'-Diacetyllegionaminate. 2,4-Diacetamido-2,4,6-trideoxy-D-mannopyranose + Phosphoenolpyruvate + H2O <=> N,N'-Diacetyllegionaminate + Orthophosphate (R10304, EC 2.5.1.101). Catalysed by N,N'-diacetyllegionaminate synthase: legI (Pan241w_18990).
Thiosulfate <=> Tetrathionate. 2 Thiosulfate + 2 Ferricytochrome c <=> Tetrathionate + 2 Ferrocytochrome c (R00029, EC 1.8.2.2). Catalysed by thiosulfate dehydrogenase: soxA_2 (Pan241w_30950).
D-Ribose 5-phosphate <=> 5-Phospho-alpha-D-ribose 1-diphosphate. ATP + D-Ribose 5-phosphate <=> AMP + 5-Phospho-alpha-D-ribose 1-diphosphate (R01049, EC 2.7.6.1). Catalysed by ribose-phosphate pyrophosphokinase: prs_1 (Pan241w_34090), prs_2 (Pan241w_42940).
2-Oxoadipate <=> Glutaryl-CoA. 2-Oxoadipate + CoA + NAD+ <=> Glutaryl-CoA + CO2 + NADH + H+ (R01933, EC 1.2.1.-). Catalysed by dihydrolipoyl dehydrogenase: lpdA, lpd; 2-oxoglutarate dehydrogenase E2 component (dihydrolipoamide succinyltransferase): sucB.
Malonyl-[acyl-carrier protein] + Hexadecanoyl-[acp] <=> 3-Oxostearoyl-[acp]. Hexadecanoyl-[acp] + Malonyl-[acyl-carrier protein] <=> 3-Oxostearoyl-[acp] + Acyl-carrier protein + CO2 (R07762, EC 2.3.1.179). Catalysed by 3-oxoacyl-[acyl-carrier-protein] synthase II: fabF_1, fabF_2, fabF_3, fabF_4, fabF_5, fabF_6.
3-Oxostearoyl-[acp] <=> (3R)-3-Hydroxyoctadecanoyl-[acyl-carrier protein]. 3-Oxostearoyl-[acp] + NADPH + H+ <=> (3R)-3-Hydroxyoctadecanoyl-[acyl-carrier protein] + NADP+ (R07763, EC 1.1.1.100). Catalysed by 3-oxoacyl-[acyl-carrier protein] reductase: fabG_2, fabG_4, fabG_8.
(3R)-3-Hydroxyoctadecanoyl-[acyl-carrier protein] <=> (2E)-Octadecenoyl-[acp]. (3R)-3-Hydroxyoctadecanoyl-[acyl-carrier protein] <=> (2E)-Octadecenoyl-[acp] + H2O (R07764, EC 2.3.1.-, 4.2.1.-). Catalysed by 3-hydroxyacyl-[acyl-carrier-protein] dehydratase: fabZ_1, fabZ_2, fabZ_3, fabZ_4.
(2E)-Octadecenoyl-[acp] <=> Octadecanoyl-[acyl-carrier protein]. (2E)-Octadecenoyl-[acp] + NADH + H+ <=> Octadecanoyl-[acyl-carrier protein] + NAD+ (R07765, EC 1.3.1.9). Catalysed by enoyl-[acyl-carrier protein] reductase I: fabI_1, fabI_2.
Octanoic acid <=> [Lipoyl-carrier protein E2]-N6-octanoyl-L-lysine. ATP + Octanoic acid + Lipoyl-carrier protein E2 <=> [Lipoyl-carrier protein E2]-N6-octanoyl-L-lysine + AMP + Diphosphate (R12429, EC 6.3.1.20). Catalysed by lipoate---protein ligase: lplA (Pan241w_44630).
Retinol <=> Retinal. Retinol + NAD+ <=> Retinal + NADH + H+ (R02124, EC 1.1.1.1). Catalysed by alcohol dehydrogenase, propanol-preferring: adh (Pan241w_39150).
CoA <=> Acyl-carrier protein. CoA + Apo-[acyl-carrier protein] <=> Adenosine 3',5'-bisphosphate + Acyl-carrier protein (R01625, EC 2.7.8.7). Catalysed by holo-[acyl-carrier protein] synthase: acpS (Pan241w_50470).
Pantetheine 4'-phosphate <=> Dephospho-CoA. Dephospho-CoA + H2O <=> Pantetheine 4'-phosphate + AMP (R03036, EC 3.6.1.9). Catalysed by nucleoside triphosphate diphosphatase: mazG (Pan241w_52150).
Propanoyl-CoA <=> Propanoyl phosphate. Propanoyl-CoA + Orthophosphate <=> Propanoyl phosphate + CoA (R00921, EC 2.3.1.8). Catalysed by putative phosphotransacetylase: pduL.
Propanoyl-CoA <=> (S)-Methylmalonyl-CoA. (S)-Methylmalonyl-CoA <=> Propanoyl-CoA + CO2 (R00923, EC 4.1.1.-). Catalysed by methylmalonyl-CoA decarboxylase: scpB_2 (Pan241w_26970).
2,5-Dichloro-4-oxohex-2-enedioate <=> 2,5-Dichloro-carboxymethylenebut-2-en-4-olide. 2,5-Dichloro-carboxymethylenebut-2-en-4-olide + H2O <=> 2,5-Dichloro-4-oxohex-2-enedioate (R06835, EC 3.1.1.45). Catalysed by carboxymethylenebutenolidase: clcD (Pan241w_34970).
L-Glutamate <=> L-Glutamine. L-Glutamine + H2O <=> L-Glutamate + Ammonia (R00256, EC 3.5.1.2, 6.3.5.5). Catalysed by carbamoyl-phosphate synthase large subunit: carB; carbamoyl-phosphate synthase small subunit: carA; phosphoribosylformylglycinamidine synthase subunit PurQ / glutaminase: purQ.
2-Oxoglutarate <=> L-Glutamate. 2 L-Glutamate + NADP+ <=> L-Glutamine + 2-Oxoglutarate + NADPH + H+ (R00114, EC 1.4.1.13). Catalysed by glutamate synthase (NADPH) large chain: gltB_1; glutamate synthase (NADPH) small chain: gltB_2.
L-Glutamate <=> (S)-1-Pyrroline-5-carboxylate. (S)-1-Pyrroline-5-carboxylate + NAD+ + 2 H2O <=> L-Glutamate + NADH + H+ (R00707, EC 1.2.1.88). Catalysed by RHH-type transcriptional regulator, proline utilization regulon repressor / proline dehydrogenase / delta 1-pyrroline-5-carboxylate dehydrogenase: rocA.
2-Oxoglutarate <=> L-Glutamate. L-Glutamate + NAD+ + H2O <=> 2-Oxoglutarate + Ammonia + NADH + H+ (R00243, EC 1.4.1.3). Catalysed by glutamate dehydrogenase (NAD(P)+): gdhA.
L-erythro-4-Hydroxyglutamate <=> L-1-Pyrroline-3-hydroxy-5-carboxylate. L-1-Pyrroline-3-hydroxy-5-carboxylate + NAD+ + 2 H2O <=> L-erythro-4-Hydroxyglutamate + NADH + H+ (R04444, EC 1.2.1.88). Catalysed by RHH-type transcriptional regulator, proline utilization regulon repressor / proline dehydrogenase / delta 1-pyrroline-5-carboxylate dehydrogenase: rocA.
L-erythro-4-Hydroxyglutamate <=> L-1-Pyrroline-3-hydroxy-5-carboxylate. L-1-Pyrroline-3-hydroxy-5-carboxylate + NADP+ + 2 H2O <=> L-erythro-4-Hydroxyglutamate + NADPH + H+ (R04445, EC 1.2.1.88). Catalysed by RHH-type transcriptional regulator, proline utilization regulon repressor / proline dehydrogenase / delta 1-pyrroline-5-carboxylate dehydrogenase: rocA.
L-erythro-4-Hydroxyglutamate <=> L-4-Hydroxyglutamate semialdehyde. L-erythro-4-Hydroxyglutamate + NADH + H+ <=> L-4-Hydroxyglutamate semialdehyde + NAD+ + H2O (R05051, EC 1.2.1.88). Catalysed by RHH-type transcriptional regulator, proline utilization regulon repressor / proline dehydrogenase / delta 1-pyrroline-5-carboxylate dehydrogenase: rocA.
Glyoxylate <=> Glycolate. Glycolate + Acceptor <=> Glyoxylate + Reduced acceptor (R00476, EC 1.1.99.14). Catalysed by glycolate dehydrogenase iron-sulfur subunit: lutA_2.
L-Serine + Glyoxylate <=> Glycine + Hydroxypyruvate. L-Serine + Pyruvate <=> Hydroxypyruvate + L-Alanine (R00585, EC 2.6.1.51). Catalysed by alanine-glyoxylate transaminase / serine-glyoxylate transaminase / serine-pyruvate transaminase: pucG.
Hydroxypyruvate <=> 2-Hydroxy-3-oxopropanoate (R01394, EC 5.3.1.22). Catalysed by hydroxypyruvate isomerase: hyi_2 (Pan241w_36610).
Glycine <=> L-2-Amino-3-oxobutanoic acid. Acetyl-CoA + Glycine <=> CoA + L-2-Amino-3-oxobutanoic acid (R00371, EC 2.3.1.29). Catalysed by glycine C-acetyltransferase: kbl (Pan241w_48710).
L-Threonine <=> L-2-Amino-3-oxobutanoic acid. L-Threonine + NAD+ <=> L-2-Amino-3-oxobutanoic acid + NADH + H+ (R01465, EC 1.1.1.103). Catalysed by threonine 3-dehydrogenase: tdh_3 (Pan241w_48700).
Ammonia <=> Hydroxylamine. Ammonia + NAD+ + H2O <=> Hydroxylamine + NADH + H+ (R00143, EC 1.7.99.1). Catalysed by hydroxylamine reductase: hcp (Pan241w_02210).
Ammonia <=> Carbamoyl phosphate. ATP + Ammonia + HCO3- <=> ADP + Carbamoyl phosphate + H2O (R00150, EC 2.7.2.2). Catalysed by carbamate kinase: arcC1 (Pan241w_41750).
Acetate <=> Acetyl adenylate. ATP + Acetate <=> Diphosphate + Acetyl adenylate (R00316, EC 6.2.1.1). Catalysed by acetyl-CoA synthetase: acsA.
Acetyl adenylate <=> Acetyl-CoA. Acetyl adenylate + CoA <=> AMP + Acetyl-CoA (R00236, EC 6.2.1.1). Catalysed by acetyl-CoA synthetase: acsA.
Acetaldehyde <=> Acetate. Acetaldehyde + NAD+ + H2O <=> Acetate + NADH + H+ (R00710, EC 1.2.1.3). Catalysed by aldehyde dehydrogenase (NAD+): puuC, feaB.
Acetaldehyde <=> Phosphonoacetaldehyde. Phosphonoacetaldehyde + H2O <=> Acetaldehyde + Orthophosphate (R00747, EC 3.11.1.1). Catalysed by phosphonoacetaldehyde hydrolase: phnX (Pan241w_01820).
alpha-D-Ribose 1,2-cyclic phosphate 5-phosphate <=> D-Ribose 1,5-bisphosphate. alpha-D-Ribose 1,2-cyclic phosphate 5-phosphate + H2O <=> D-Ribose 1,5-bisphosphate (R10205, EC 3.1.4.55). Catalysed by phosphoribosyl 1,2-cyclic phosphate phosphodiesterase: phnP (Pan241w_24110).
Acetyl phosphate <=> Acetate. Acetyl phosphate + H2O <=> Acetate + Orthophosphate (R00317, EC 3.6.1.7). Catalysed by acylphosphatase: yccX (Pan241w_40310).
Pyruvate <=> (S)-Lactate. (S)-Lactate + NAD+ <=> Pyruvate + NADH + H+ (R00703, EC 1.1.1.27). Catalysed by L-lactate dehydrogenase: ldh (Pan241w_50140).
D-Alanine <=> D-Alanyl-D-alanine. ATP + 2 D-Alanine <=> ADP + Orthophosphate + D-Alanyl-D-alanine (R01150, EC 6.3.2.4). Catalysed by D-alanine-D-alanine ligase: ddl (Pan241w_01650).
L-Cysteine + [Enzyme]-cysteine <=> [Enzyme]-S-sulfanylcysteine. [Enzyme]-cysteine + L-Cysteine <=> [Enzyme]-S-sulfanylcysteine + L-Alanine (R07460, EC 2.8.1.7). Catalysed by cysteine desulfurase: nifS (Pan241w_02810).
3-Sulfino-L-alanine <=> Hypotaurine. 3-Sulfino-L-alanine <=> Hypotaurine + CO2 (R02466, EC 4.1.1.15). Catalysed by glutamate decarboxylase: gadB.
Taurine <=> L-Cysteate. L-Cysteate <=> Taurine + CO2 (R01682, EC 4.1.1.15). Catalysed by glutamate decarboxylase: gadB.
Phosphoenolpyruvate <=> Pyruvate. Nucleoside triphosphate + Pyruvate <=> NDP + Phosphoenolpyruvate (R02320, EC 2.7.1.40). Catalysed by pyruvate kinase: pyk, pykF.
Oxaloacetate <=> L-Aspartate. L-Aspartate + H2O + Oxygen <=> Oxaloacetate + Ammonia + Hydrogen peroxide (R00357, EC 1.4.3.16). Catalysed by L-aspartate oxidase: nadB.
2-Oxoglutarate <=> Succinyl-CoA. 2-Oxoglutarate + CoA + NAD+ <=> Succinyl-CoA + CO2 + NADH + H+ (R08549, EC 1.2.1.105). Catalysed by 2-oxoglutarate dehydrogenase E1 component: sucA; dihydrolipoyl dehydrogenase: lpdA, lpd; 2-oxoglutarate dehydrogenase E2 component (dihydrolipoamide succinyltransferase): sucB.
D-Glutamate <=> D-Glutamine. D-Glutamine + H2O <=> D-Glutamate + Ammonia (R01579, EC 3.5.1.2). Catalysed by phosphoribosylformylglycinamidine synthase subunit PurQ / glutaminase: purQ.
(S)-Methylmalonate semialdehyde <=> Methylmalonate. (S)-Methylmalonate semialdehyde + NAD+ + H2O <=> Methylmalonate + NADH + H+ (R03869, EC 1.2.1.3). Catalysed by aldehyde dehydrogenase (NAD+): puuC, feaB.
D-Phenylalanine <=> Phenylpyruvate. D-Phenylalanine + H2O + Quinone <=> Phenylpyruvate + Ammonia + Hydroquinone (R01374, EC 1.4.5.1). Catalysed by D-amino-acid dehydrogenase: dadA_1 (Pan241w_16700).
L-Phenylalanine <=> 2-Phenylacetamide. L-Phenylalanine + Oxygen <=> 2-Phenylacetamide + CO2 (R00698, EC 1.11.1.21). Catalysed by catalase-peroxidase: katG (Pan241w_55040).
4-Coumaryl alcohol <=> p-Hydroxyphenyl lignin (R04007, EC 1.11.1.21). Catalysed by catalase-peroxidase: katG.
Coniferyl alcohol <=> Guaiacyl lignin (R02596, EC 1.11.1.21). Catalysed by catalase-peroxidase: katG.
Sinapyl alcohol <=> Syringyl lignin (R03919, EC 1.11.1.21). Catalysed by catalase-peroxidase: katG.
Itaconate <=> Itaconyl-CoA. ATP + Itaconate + CoA <=> ADP + Orthophosphate + Itaconyl-CoA (R02404, EC 6.2.1.5). Catalysed by succinyl-CoA synthetase alpha subunit: sucD_2; succinyl-CoA synthetase beta subunit: sucC.
Itaconate <=> Itaconyl-CoA. Succinyl-CoA + Itaconate <=> Succinate + Itaconyl-CoA (R02407, EC 2.8.3.-). Catalysed by itaconate CoA-transferase: cat1 (Pan241w_26980).
D-Fructose 6-phosphate <=> D-Fructose 1,6-bisphosphate. Diphosphate + D-Fructose 6-phosphate <=> Orthophosphate + D-Fructose 1,6-bisphosphate (R00764, EC 2.7.1.90). Catalysed by ATP-dependent phosphofructokinase / diphosphate-dependent phosphofructokinase: pfp, pfkA1_1, pfkA1_2.
GTP <=> GMP. GTP + H2O <=> GMP + Diphosphate (R00426, EC 3.6.1.9). Catalysed by nucleoside triphosphate diphosphatase: mazG.
Guanosine 3'-diphosphate 5'-triphosphate <=> Guanosine 3',5'-bis(diphosphate). Guanosine 3'-diphosphate 5'-triphosphate + H2O <=> Guanosine 3',5'-bis(diphosphate) + Orthophosphate (R03409, EC 3.6.1.11, 3.6.1.40). Catalysed by exopolyphosphatase / guanosine-5'-triphosphate,3'-diphosphate pyrophosphatase: ppx (Pan241w_47960).
GDP <=> GTP. GTP + Pyruvate <=> GDP + Phosphoenolpyruvate (R00430, EC 2.7.1.40). Catalysed by pyruvate kinase: pyk, pykF.
GTP <=> 3',5'-Cyclic GMP. GTP <=> 3',5'-Cyclic GMP + Diphosphate (R00434, EC 4.6.1.1). Catalysed by adenylate cyclase: cyaB_2 (Pan241w_25380).
Guanine <=> GMP. GMP + Diphosphate <=> Guanine + 5-Phospho-alpha-D-ribose 1-diphosphate (R01229, EC 2.4.2.8). Catalysed by hypoxanthine phosphoribosyltransferase: hpt (Pan241w_00050).
Xanthine <=> Xanthosine 5'-phosphate. Xanthosine 5'-phosphate + Diphosphate <=> Xanthine + 5-Phospho-alpha-D-ribose 1-diphosphate (R02142, EC 2.4.2.8). Catalysed by hypoxanthine phosphoribosyltransferase: hpt.
Xanthosine 5'-phosphate <=> Xanthosine. Xanthosine 5'-phosphate + H2O <=> Xanthosine + Orthophosphate (R02719, EC 3.1.3.5). Catalysed by 5'-nucleotidase: nagD; 5'/3'-nucleotidase: surE.
Xanthosine <=> Xanthine. Xanthosine + Orthophosphate <=> Xanthine + alpha-D-Ribose 1-phosphate (R02297, EC 2.4.2.1). Catalysed by purine-nucleoside phosphorylase: punA.
dGTP <=> Deoxyguanosine. dGTP + H2O <=> Deoxyguanosine + Triphosphate (R01856, EC 3.1.5.1). Catalysed by dGTPase: dgt (Pan241w_39520).
Deoxyguanosine <=> dGMP. dGMP + H2O <=> Deoxyguanosine + Orthophosphate (R01968, EC 3.1.3.5). Catalysed by 5'-nucleotidase: nagD; 5'/3'-nucleotidase: surE.
Deoxyguanosine <=> Guanine. Deoxyguanosine + Orthophosphate <=> Guanine + 2-Deoxy-D-ribose 1-phosphate (R01969, EC 2.4.2.1). Catalysed by purine-nucleoside phosphorylase: punA.
Tetrahydrofolate <=> 10-Formyltetrahydrofolate. 10-Formyltetrahydrofolate + H2O <=> Formate + Tetrahydrofolate (R00944, EC 3.5.1.10). Catalysed by formyltetrahydrofolate deformylase: purU (Pan241w_39810).
Tetrahydrofolate <=> 10-Formyltetrahydrofolate. L-Methionyl-tRNA + 10-Formyltetrahydrofolate <=> Tetrahydrofolate + N-Formylmethionyl-tRNA (R03940, EC 2.1.2.9). Catalysed by methionyl-tRNA formyltransferase: fmt_2 (Pan241w_49880).
Tetrahydrofolate <=> 5,10-Methenyltetrahydrofolate. 5'-Phosphoribosylglycinamide + 5,10-Methenyltetrahydrofolate + H2O <=> 5'-Phosphoribosyl-N-formylglycinamide + Tetrahydrofolate (R04326, EC 2.1.2.2). Catalysed by phosphoribosylglycinamide formyltransferase 1: purN.
L-Methionine <=> Methanethiol. O-Acetyl-L-homoserine + Methanethiol <=> L-Methionine + Acetate (R00651, EC 2.5.1.49). Catalysed by O-acetylhomoserine (thiol)-lyase: mdeA (Pan241w_29580).
Adenosine <=> Adenine. Adenosine + Orthophosphate <=> Adenine + alpha-D-Ribose 1-phosphate (R01561, EC 2.4.2.1). Catalysed by purine-nucleoside phosphorylase: punA.
AMP <=> Adenine. AMP + Diphosphate <=> Adenine + 5-Phospho-alpha-D-ribose 1-diphosphate (R00190, EC 2.4.2.7). Catalysed by adenine phosphoribosyltransferase: apt (Pan241w_05400).
ATP <=> AMP. ATP + H2O <=> AMP + Diphosphate (R00087, EC 3.6.1.9). Catalysed by nucleoside triphosphate diphosphatase: mazG.
ATP <=> 3',5'-Cyclic AMP. ATP <=> 3',5'-Cyclic AMP + Diphosphate (R00089, EC 4.6.1.1). Catalysed by adenylate cyclase: cyaB_2.
3',5'-Cyclic AMP <=> AMP. 3',5'-Cyclic AMP + H2O <=> AMP (R00191, EC 3.1.4.53). Catalysed by 3',5'-cyclic-AMP phosphodiesterase: cpdA_1 (Pan241w_51080).
dATP <=> dADP. dATP + Pyruvate <=> dADP + Phosphoenolpyruvate (R01138, EC 2.7.1.40). Catalysed by pyruvate kinase: pyk, pykF.
dADP <=> dAMP. ATP + dAMP <=> ADP + dADP (R01547, EC 2.7.4.3). Catalysed by adenylate kinase: adk.
dAMP <=> Deoxyadenosine. dAMP + H2O <=> Deoxyadenosine + Orthophosphate (R02088, EC 3.1.3.5). Catalysed by 5'-nucleotidase: nagD; 5'/3'-nucleotidase: surE.
Deoxyadenosine <=> Adenine. Deoxyadenosine + Orthophosphate <=> Adenine + 2-Deoxy-D-ribose 1-phosphate (R02557, EC 2.4.2.1). Catalysed by purine-nucleoside phosphorylase: punA.
1-(5'-Phosphoribosyl)-5-amino-4-imidazolecarboxamide <=> 5-Amino-4-imidazolecarboxyamide. 1-(5'-Phosphoribosyl)-5-amino-4-imidazolecarboxamide + Diphosphate <=> 5-Amino-4-imidazolecarboxyamide + 5-Phospho-alpha-D-ribose 1-diphosphate (R04378, EC 2.4.2.7). Catalysed by adenine phosphoribosyltransferase: apt.
Hypoxanthine <=> Deoxyinosine. Deoxyinosine + Orthophosphate <=> Hypoxanthine + 2-Deoxy-D-ribose 1-phosphate (R02748, EC 2.4.2.1). Catalysed by purine-nucleoside phosphorylase: punA.
IMP <=> Hypoxanthine. IMP + Diphosphate <=> Hypoxanthine + 5-Phospho-alpha-D-ribose 1-diphosphate (R01132, EC 2.4.2.8). Catalysed by hypoxanthine phosphoribosyltransferase: hpt.
Dimethylallyl diphosphate <=> tRNA containing 6-isopentenyladenosine. Dimethylallyl diphosphate + tRNA adenine <=> Diphosphate + tRNA containing 6-isopentenyladenosine (R01122, EC 2.5.1.75). Catalysed by tRNA dimethylallyltransferase: miaA (Pan241w_53740).
alpha-D-Glucose <=> D-Fructose (R00878, EC 5.3.1.5). Catalysed by xylose isomerase: xylA (Pan241w_44230).
D-Fructose <=> D-Fructose 6-phosphate. ATP + D-Fructose <=> ADP + D-Fructose 6-phosphate (R00760, EC 2.7.1.4). Catalysed by fructokinase: kdgK_1 (Pan241w_04570).
D-Fructose 1-phosphate <=> Glycerone phosphate. D-Fructose 1-phosphate <=> Glycerone phosphate + D-Glyceraldehyde (R02568, EC 4.1.2.13). Catalysed by fructose-bisphosphate aldolase, class I: fda; fructose-bisphosphate aldolase, class II: fba.
alpha-D-Glucose <=> beta-D-Glucose (R01602, EC 5.1.3.3). Catalysed by aldose 1-epimerase: galM, mro_1, mro_2.
beta-D-Glucose <=> beta-D-Glucose 6-phosphate. ATP + beta-D-Glucose <=> ADP + beta-D-Glucose 6-phosphate (R01600, EC 2.7.1.2). Catalysed by glucokinase: glkA, glcK.
CTP <=> CMP. CTP + H2O <=> CMP + Diphosphate (R00515, EC 3.6.1.9, 3.6.1.-). Catalysed by nucleoside triphosphate diphosphatase: mazG; nucleoside triphosphate pyrophosphatase: yhdE (Pan241w_43560).
CMP <=> Cytidine. CMP + H2O <=> Cytidine + Orthophosphate (R00511, EC 3.1.3.5). Catalysed by 5'-nucleotidase: nagD; 5'/3'-nucleotidase: surE.
Uracil <=> Cytosine. Cytosine + H2O <=> Uracil + Ammonia (R00974, EC 3.5.4.1). Catalysed by cytosine/creatinine deaminase: tadA_1 (Pan241w_20050).
CDP <=> CMP. ATP + CMP <=> ADP + CDP (R00512, EC 2.7.4.25). Catalysed by CMP/dCMP kinase: cmk (Pan241w_28150).
dCTP <=> dUTP. dCTP + H2O <=> dUTP + Ammonia (R02325, EC 3.5.4.13). Catalysed by dCTP deaminase: dcd (Pan241w_52060).
dUDP <=> dUMP. ATP + dUMP <=> ADP + dUDP (R02098, EC 2.7.4.9). Catalysed by dTMP kinase: tmk_2.
L-Serine <=> 5,10-Methylenetetrahydromethanopterin. L-Serine + 5,6,7,8-Tetrahydromethanopterin <=> 5,10-Methylenetetrahydromethanopterin + Glycine + H2O (R09099, EC 2.1.2.1). Catalysed by glycine hydroxymethyltransferase: glyA.
Uroporphyrinogen I <=> Coproporphyrinogen I. Uroporphyrinogen I <=> Coproporphyrinogen I + 4 CO2 (R04972, EC 4.1.1.37). Catalysed by uroporphyrinogen decarboxylase: hemE.
Heme <=> Heme O. Heme + H2O + trans,trans-Farnesyl diphosphate <=> Heme O + Diphosphate (R07411, EC 2.5.1.141). Catalysed by heme o synthase: ctaB (Pan241w_09470).
Heme O <=> Heme A. Heme O + H2O + 2 Acceptor <=> Heme A + 2 Reduced acceptor (R07412, EC 1.17.99.9). Catalysed by heme a synthase: ctaA (Pan241w_09480).
Hydroxyproline <=> L-1-Pyrroline-3-hydroxy-5-carboxylate. Hydroxyproline + NAD+ <=> L-1-Pyrroline-3-hydroxy-5-carboxylate + NADH + H+ (R03291, EC 1.5.1.2). Catalysed by pyrroline-5-carboxylate reductase: proC.
Hydroxyproline <=> L-1-Pyrroline-3-hydroxy-5-carboxylate. Hydroxyproline + NADP+ <=> L-1-Pyrroline-3-hydroxy-5-carboxylate + NADPH + H+ (R03293, EC 1.5.1.2). Catalysed by pyrroline-5-carboxylate reductase: proC.
alpha-D-Ribose 1-phosphate <=> D-Ribose 5-phosphate (R01057, EC 5.4.2.2). Catalysed by phosphoglucomutase: pgcA.
UMP <=> UTP. UTP + H2O <=> UMP + Diphosphate (R00662, EC 3.6.1.9, 3.6.1.-). Catalysed by nucleoside triphosphate diphosphatase: mazG; nucleoside triphosphate pyrophosphatase: yhdE.
UMP <=> Uridine. UMP + H2O <=> Uridine + Orthophosphate (R00963, EC 3.1.3.5). Catalysed by 5'-nucleotidase: nagD; 5'/3'-nucleotidase: surE.
Thiamin diphosphate <=> Thiamin monophosphate. Thiamin diphosphate + H2O <=> Thiamin monophosphate + Orthophosphate (R00615, EC 3.6.1.-). Catalysed by ribosome biogenesis GTPase / thiamine phosphate phosphatase: rsgA.
Thiamin diphosphate <=> Thiamin triphosphate. Thiamin diphosphate + ADP <=> Thiamin triphosphate + AMP (R11319, EC 2.7.4.3). Catalysed by adenylate kinase: adk.
Inositol 1-phosphate <=> myo-Inositol. Inositol 1-phosphate + H2O <=> myo-Inositol + Orthophosphate (R01185, EC 3.1.3.25). Catalysed by myo-inositol-1(or 4)-monophosphatase: suhB.
2-Polyprenyl-6-methoxy-1,4-benzoquinone <=> 2-Polyprenyl-3-methyl-6-methoxy-1,4-benzoquinone. 2-Polyprenyl-6-methoxy-1,4-benzoquinone + S-Adenosyl-L-methionine <=> 2-Polyprenyl-3-methyl-6-methoxy-1,4-benzoquinone + S-Adenosyl-L-homocysteine (R08774). Catalysed by demethylmenaquinone methyltransferase / 2-methoxy-6-polyprenyl-1,4-benzoquinol methylase: ubiE_1.
Links Ubiquinol and Ubiquinone. 2 Ubiquinol + Oxygen + 4 H+ <=> 2 Ubiquinone + 2 H2O + 4 H+ (R11325, EC 7.1.1.7). Catalysed by cytochrome bd ubiquinol oxidase subunit I: cydA (Pan241w_49400); cytochrome bd ubiquinol oxidase subunit II: cydB (Pan241w_49410).
meso-2,6-Diaminoheptanedioate <=> UDP-N-acetylmuramoyl-L-alanyl-gamma-D-glutamyl-meso-2,6-diaminopimelate. ATP + UDP-N-acetylmuramoyl-L-alanyl-D-glutamate + meso-2,6-Diaminoheptanedioate <=> ADP + Orthophosphate + UDP-N-acetylmuramoyl-L-alanyl-gamma-D-glutamyl-meso-2,6-diaminopimelate (R02788, EC 6.3.2.13). Catalysed by UDP-N-acetylmuramoyl-L-alanyl-D-glutamate--2,6-diaminopimelate ligase: murE (Pan241w_24960).
UDP-N-acetylmuramoyl-L-alanyl-D-glutamyl-6-carboxy-L-lysyl-D-alanyl-D-alanine <=> Undecaprenyl-diphospho-N-acetylmuramoyl-L-alanyl-D-glutamyl-meso-2,6-diaminopimeloyl-D-alanyl-D-alanine. UDP-N-acetylmuramoyl-L-alanyl-D-glutamyl-6-carboxy-L-lysyl-D-alanyl-D-alanine + di-trans,poly-cis-Undecaprenyl phosphate <=> UMP + Undecaprenyl-diphospho-N-acetylmuramoyl-L-alanyl-D-glutamyl-meso-2,6-diaminopimeloyl-D-alanyl-D-alanine (R05630, EC 2.7.8.13). Catalysed by phospho-N-acetylmuramoyl-pentapeptide-transferase: mraY (Pan241w_24980).
UDP-glucose <=> D-Glucose 1-phosphate. UDP-glucose + H2O <=> UMP + D-Glucose 1-phosphate (R00287, EC 3.6.1.9). Catalysed by nucleoside triphosphate diphosphatase: mazG.
Sucrose <=> D-Fructose. Sucrose + Amylose <=> D-Fructose + Amylose (R01823, EC 2.4.1.4). Catalysed by amylosucrase: ams (Pan241w_26650).

This pathway is Metabolic pathways - Gimesia alba.
KEGG pathway gaz01100
